TK_10_Zielinski_2017_core (PhysiCelldFBA/dfba_sbml_models): Glycine, serine and threonine metabolism
Organism: Homo sapiens
4 reactions and 5 genes.
The model file names no subsystems; reactions are grouped by the subsystem or pathway that their identifiers have in BiGG, VMH, KEGG or MetaCyc, so a group may be only a fragment of its pathway.

1. glycine C-acetyltransferase, EC 2.3.1.29, 2.3.1.37
   Acetyl-CoA + Glycine ⇌ L-2-Amino-3-oxobutanoate + CoA  (mitochondrion)
   Genes: GCAT

2. glycine-cleavage complex (lipoylprotein), mitochondrial, EC 1.4.4.2
   Glycine + H+ + Lipoylprotein ⇌ S-Aminomethyldihydrolipoylprotein + CO2  (mitochondrion)
   Genes: AMT and DLD and GCSH and GLDC

3. glycine-cleavage complex (lipoylprotein) irreversible, mitochondrial, EC 2.1.2.10
   S-Aminomethyldihydrolipoylprotein + 5,6,7,8-Tetrahydrofolate → Dihydrolipolprotein + 5,10-Methylenetetrahydrofolate + Ammonium  (mitochondrion)
   Genes: AMT and DLD and GCSH and GLDC

4. glycine-cleavage complex (lipoylprotein), mitochondrial, EC 1.8.1.4
   Dihydrolipolprotein + NAD+ ⇌ H+ + Lipoylprotein + NADH  (mitochondrion)
   Genes: AMT and DLD and GCSH and GLDC